# Cardiolipin Biosynthesis CL(i-14:0/a-13:0/a-25:0/i-20:0) (SMP0060934, PW061884)

Organism: Homo sapiens
Category: Disease

## Steps
1. NADH + Dihydroxyacetone phosphate + Hydrogen Ion => NAD + Glycerol 3-phosphate; catalysed by Glycerol-3-phosphate dehydrogenase [NAD(+)], cytoplasmic (GPD1)
2. Isotetradecanoyl-CoA + Glycerol 3-phosphate => Coenzyme A + LPA(i-14:0/0:0); catalysed by Glycerol-3-phosphate acyltransferase 1, mitochondrial (GPAM)
3. LPA(i-14:0/0:0) + Anteisotridecanoyl-CoA => Coenzyme A + PA(i-14:0/a-13:0); catalysed by 1-acyl-sn-glycerol-3-phosphate acyltransferase epsilon (AGPAT5)
4. Cytidine triphosphate + PA(i-14:0/a-13:0) => CDP-DG(i-14:0/a-13:0) + Pyrophosphate; catalysed by Phosphatidate cytidylyltransferase 2 (CDS2); EC 2.7.7.41
5. CDP-DG(i-14:0/a-13:0) + Glycerol 3-phosphate => Cytidine monophosphate + PGP(i-14:0/a-13:0); catalysed by CDP-diacylglycerol--glycerol-3-phosphate 3-phosphatidyltransferase, mitochondrial (PGS1); EC 2.7.8.5
6. Water + PGP(i-14:0/a-13:0) => PG(i-14:0/a-13:0) + Phosphate; catalysed by Phosphatidylglycerophosphatase and protein-tyrosine phosphatase 1 (PTPMT1)
7. PG(i-14:0/a-13:0) + CDP-DG(a-25:0/i-20:0) => Cytidine monophosphate + CL(i-14:0/a-13:0/a-25:0/i-20:0); catalysed by Cardiolipin synthase (CRLS1)

## Linked pathways
Glycolysis via Dihydroxyacetone phosphate

## Proteins
Phosphatidate cytidylyltransferase 2 (CDS2, O95674); Cardiolipin synthase (CRLS1, Q9UJA2); CDP-diacylglycerol--glycerol-3-phosphate 3-phosphatidyltransferase, mitochondrial (PGS1, Q32NB8); Glycerol-3-phosphate acyltransferase 1, mitochondrial (GPAM, Q9HCL2); Glycerol-3-phosphate dehydrogenase [NAD(+)], cytoplasmic (GPD1, P21695); Phosphatidylglycerophosphatase and protein-tyrosine phosphatase 1 (PTPMT1, Q8WUK0); 1-acyl-sn-glycerol-3-phosphate acyltransferase epsilon (AGPAT5, Q9NUQ2)

## Metabolites
Anteisotridecanoyl-CoA; CDP-DG(a-25:0/i-20:0); CDP-DG(i-14:0/a-13:0); CL(i-14:0/a-13:0/a-25:0/i-20:0); Coenzyme A; Cytidine monophosphate; Cytidine triphosphate; Dihydroxyacetone phosphate; Glycerol 3-phosphate; Hydrogen Ion; Isotetradecanoyl-CoA; LPA(i-14:0/0:0); NAD; NADH; PA(i-14:0/a-13:0); PG(i-14:0/a-13:0); PGP(i-14:0/a-13:0); Phosphate; Pyrophosphate; Water

## Description
Cardiolipin (CL) is an important component of the inner mitochondrial membrane where it constitutes about 20% of the total lipid composition. It is essential for the optimal function of numerous enzymes that are involved in mitochondrial energy metabolism. (Wikipedia) Cardiolipin biosynthesis occurs mainly in the mitochondria, but there also exists an alternative synthesis route for CDP-diacylglycerol that takes place in the endoplasmic reticulum. This second route may supplement this pathway. All membrane-localized enzymes are coloured dark green in the image. First, dihydroxyacetone phosphate (or glycerone phosphate) from glycolysis is used by the cytosolic enzyme glycerol-3-phosphate dehydrogenase [NAD(+)] to synthesize sn-glycerol 3-phosphate. Second, the mitochondrial outer membrane enzyme glycerol-3-phosphate acyltransferase esterifies an acyl-group to the sn-1 position of sn-glycerol 3-phosphate to form 1-acyl-sn-glycerol 3-phosphate (lysophosphatidic acid or LPA). Third, the enzyme 1-acyl-sn-glycerol-3-phosphate acyltransferase converts LPA into phosphatidic acid (PA or 1,2-diacyl-sn-glycerol 3-phosphate) by esterifying an acyl-group to the sn-2 position of the glycerol backbone. PA is then transferred to the inner mitochondrial membrane to continue cardiolipin synthesis. Fourth, magnesium-dependent phosphatidate cytidylyltransferase catalyzes the conversion of PA into CDP-diacylglycerol. Fifth, CDP-diacylglycerol--glycerol-3-phosphate 3-phosphatidyltransferase synthesizes phosphatidylglycerophosphate (PGP). Sixth, phosphatidylglycerophosphatase and protein-tyrosine phosphatase dephosphorylates PGP to form phosphatidylglycerol (PG). Last, cardiolipin synthase catalyzes the synthesis of cardiolipin by transferring a phosphatidyl group from a second CDP-diacylglycerol to PG. It requires a divalent metal cation cofactor. Newly synthesized cardiolipins undergo remodeling, a process carried out by the enzyme tafazzin. A mutated tafazzin gene disrupts this post-synthetic remodeling and causes Barth syndrome (BTHS), an X-linked human disease (PMID: 16973164). BTHS patients seem to lack acyl specificity and consequently, many potential cardiolipin species can exist (PMID: 16226238).

## References
PMID 16678169, PMID 21173190, PMID 22409430, PMID 18238778, PMID 16460752, PMID 24549054, PMID 7772607, PMID 14702039, PMID 17974005